AGORA2 Streptococcus agalactiae CCUG 49072: Drug metabolism
Organism: Streptococcus agalactiae CCUG 49072
174 reactions and 3 genes.

1. 1-hydroxy S-ibuprofen beta-glucuronidase (1HIBUP_S_GLCAASE)
   1-hydroxy S-ibuprofen-glucuronide + H2O → 1-hydroxy S-ibuprofen + D-glucuronate + H+  (cytosol)
   Genes: 1105269.3.1523_56.peg

2. 1-OH-midazolam-glucuronide beta-glucuronidase (1HMDGLUC_GLCAASE)
   1-OH-midazolam-glucuronide + H2O → 1-OH-midazolam + D-glucuronate  (cytosol)
   Genes: 1105269.3.1523_56.peg

3. 2-hydroxy-atorvastatin-acyl-glucuronide beta-glucuronidase (2HATVACIDGLUC_GLCAASE)
   2-hydroxy-atorvastatin-acyl-glucuronide + H2O → 2-hydroxy-atorvastatin-acid / ortho-hydroxy-atorvastatin acid + D-glucuronate + H+  (cytosol)
   Genes: 1105269.3.1523_56.peg

4. 2-hydroxy-atorvastatin-lactone-glucuronide beta-glucuronidase (2HATVLACGLUC_GLCAASE)
   2-hydroxy-atorvastatin-lactone-glucuronide + H2O → 2-hydroxy-atorvastatin-lactone / ortho-hydroxy-atorvastatin lactone + D-glucuronate  (cytosol)
   Genes: 1105269.3.1523_56.peg

5. 2-hydroxy-S-ibuprofen beta-glucuronidase (2HIBUP_S_GLCAASE)
   2-hydroxy S-ibuprofen-glucuronide + H2O → 2-hydroxy-S-ibuprofen + D-glucuronate + H+  (cytosol)
   Genes: 1105269.3.1523_56.peg

6. 2-Hydroxy Carbamazepine Glucuronide beta-glucuronidase (2OH_CBZ_GLC_GLCAASE)
   2-Hydroxy Carbamazepine Glucuronide + H2O → 2-Hydroxycarbamazepine + D-glucuronate  (cytosol)
   Genes: 1105269.3.1523_56.peg

7. 2-Hydroxymetronidazole Glucuronide beta-glucuronidase (2OH_MTZ_GLC_GLCAASE)
   2-Hydroxymetronidazole Glucuronide + H2O → 2-Hydroxymetronidazole + D-glucuronate  (cytosol)
   Genes: 1105269.3.1523_56.peg

8. 3-hydroxy S-ibuprofen beta-glucuronidase (3HIBUP_S_GLCAASE)
   3-hydroxy S-ibuprofen-glucuronide + H2O → 3-hydroxy S-ibuprofen + D-glucuronate + H+  (cytosol)
   Genes: 1105269.3.1523_56.peg

9. 3-Hydroxy Carbamazepine Glucuronide beta-glucuronidase (3OH_CBZ_GLC_GLCAASE)
   3-Hydroxy Carbamazepine Glucuronide + H2O → 3-Hydroxycarbamazepine + D-glucuronate  (cytosol)
   Genes: 1105269.3.1523_56.peg

10. 3-Hydroxydesloratadine Glucuronide beta-glucuronidase (3OH_DLOR_GLC_GLCAASE)
   3-Hydroxydesloratadine Glucuronide + H2O → 3-Hydroxydesloratadine + D-glucuronate  (cytosol)
   Genes: 1105269.3.1523_56.peg

11. 3-Hydroxy N-Desethylamiodarone Glucuronide (3-Hydroxy_MDEA_Glc) (M15) beta-glucuronidase (3OH_MDEA_GLC_GLCAASE)
   3-Hydroxy N-Desethylamiodarone Glucuronide (3-Hydroxy_MDEA_Glc) (M15) + H2O → 3-Hydroxy N-Desethylamiodarone (3-Hydroxy_MDEA) (M8) + D-glucuronate  (cytosol)
   Genes: 1105269.3.1523_56.peg

12. 3-Hydroxymorphinan O-Glucuronide beta-glucuronidase (3OH_MXN_GLC_GLCAASE)
   3-Hydroxymorphinan O-Glucuronide + H2O → 3-Hydroxymorphinan + D-glucuronate  (cytosol)
   Genes: 1105269.3.1523_56.peg

13. 4-Dehydroxytempol 1-O-Glucuronide beta-glucuronidase (4DH_TPNO_1GLC_GLCAASE)
   4-Dehydroxytempol 1-O-Glucuronide + H2O → 4-Dehydroxytempol + D-glucuronate + H+  (cytosol)
   Genes: 1105269.3.1523_56.peg

14. 4-OH-midazolam-glucuronide beta-glucuronidase (4HMDGLUC_GLCAASE)
   4-OH-midazolam-glucuronide + H2O → 4-OH-midazolam + D-glucuronate  (cytosol)
   Genes: 1105269.3.1523_56.peg

15. 4-Hydroxydiclofenac Glucuronide beta-glucuronidase (4OH_DCF_GLC_GLCAASE)
   4-Hydroxydiclofenac Glucuronide + H2O → 4-Hydroxydiclofenac + D-glucuronate + H+  (cytosol)
   Genes: 1105269.3.1523_56.peg

16. 4-Hydroxybenzyl Ketoprofen Glucuronide beta-glucuronidase (4OH_KP_GLC_GLCAASE)
   4-Hydroxybenzyl Ketoprofen Glucuronide + H2O → 4-Hydroxybenzyl Ketoprofen + D-glucuronate + H+  (cytosol)
   Genes: 1105269.3.1523_56.peg

17. 4-Hydroxy Levamisole Glucuronide beta-glucuronidase (4OH_LEVOLE_GLC_GLCAASE)
   4-Hydroxy Levamisole Glucuronide + H2O → 4-Hydroxy Levamisole (M1) + D-glucuronate  (cytosol)
   Genes: 1105269.3.1523_56.peg

18. 4-Hydroxymethamphetamine Glucuronide beta-glucuronidase (4OH_METH_GLC_GLCAASE)
   4-Hydroxymethamphetamine Glucuronide + H2O → 4-Hydroxymethamphetamine + D-glucuronate + H+  (cytosol)
   Genes: 1105269.3.1523_56.peg

19. 4-Hydroxypropranolol Glucuronide beta-glucuronidase (4OH_PROPL_GLC_GLCAASE)
   4-Hydroxypropranolol Glucuronide + H2O → 4-Hydroxypropanolol + D-glucuronate  (cytosol)
   Genes: 1105269.3.1523_56.peg

20. 4-Hydroxy Triazolam Glucuronide beta-glucuronidase (4OH_TRZ_GLC_GLCAASE)
   4-Hydroxy Triazolam Glucuronide + H2O → 4-Hydroxytriazolam + D-glucuronate  (cytosol)
   Genes: 1105269.3.1523_56.peg

21. 4-Hydroxyvoriconazole Glucuronide beta-glucuronidase (4OH_VCZ_GLC_GLCAASE)
   4-Hydroxyvoriconazole Glucuronide + H2O → 4-Hydroxyvoriconazole + D-glucuronate + H+  (cytosol)
   Genes: 1105269.3.1523_56.peg

22. 5-hydroxy-fluvastatin-glucuronide beta-glucuronidase (5OHFVSGLU_GLCAASE)
   5-hydroxy-fluvastatin-glucuronide + H2O → 5-hydroxy-fluvastatin + D-glucuronate  (cytosol)
   Genes: 1105269.3.1523_56.peg

23. 5-Hydroxy-Sulfapyridine-O-Glucuronide beta-glucuronidase (5OH_SULFP_GLC_GLCAASE)
   5-Hydroxy-Sulfapyridine-O-Glucuronide + H2O → 5-Hydroxy-Sulfapyridine + D-glucuronate + H+  (cytosol)
   Genes: 1105269.3.1523_56.peg

24. 6-beta-OH-gliclazide-glucuronide beta-glucuronidase (6BHGLZGLC_GLCAASE)
   6-beta-OH-gliclazide-glucuronide + H2O → 6-beta-OH-gliclazide + D-glucuronate  (cytosol)
   Genes: 1105269.3.1523_56.peg

25. 6-hydroxy-fluvastatin-glucuronide beta-glucuronidase (6OHFVSGLU_GLCAASE)
   6-hydroxy-fluvastatin-glucuronide + H2O → 6-hydroxy-fluvastatin + D-glucuronate  (cytosol)
   Genes: 1105269.3.1523_56.peg

26. 7-beta-OH-gliclazide beta-glucuronidase (7BHGLZ_GLCAASE)
   7-beta-OH-gliclazide-glucuronide + H2O → 7-beta-OH-gliclazide + D-glucuronate  (cytosol)
   Genes: 1105269.3.1523_56.peg

27. 7-hydroxy-Efavirenz Glucuronide beta-glucuronidase (7OH_EFV_GLC_GLCAASE)
   7-hydroxy-Efavirenz Glucuronide + H2O → 7-hydroxy-Efavirenz + D-glucuronate + H+  (cytosol)
   Genes: 1105269.3.1523_56.peg

28. 8 14-Dihydroxyefavirenz Glucuronide beta-glucuronidase (814DIOH_EFV_GLC_GLCAASE)
   8,14-Dihydroxyefavirenz Glucuronide + H2O → 8,14-Dihydroxyefavirenz + D-glucuronate + H+  (cytosol)
   Genes: 1105269.3.1523_56.peg

29. 8-hydroxy-Efavirenz Glucuronide beta-glucuronidase (8OH_EFV_GLC_GLCAASE)
   8-hydroxy-Efavirenz Glucuronide + H2O → 8-hydroxy-Efavirenz + D-glucuronate + H+  (cytosol)
   Genes: 1105269.3.1523_56.peg

30. Acetaminophen glucuronide beta-glucuronidase (ACMPGLU_GLCAASE)
   Acetaminophen glucuronide + H2O → acetaminophen/ paracetamol + D-glucuronate  (cytosol)
   Genes: 1105269.3.1523_56.peg

31. Acetaminophen Glucuronide beta-glucuronidase (ACMP_GLC_GLCAASE)
   Acetaminophen Glucuronide + H2O → acetaminophen/ paracetamol + D-glucuronate  (cytosol)
   Genes: 1105269.3.1523_56.peg

32. Acetyl 4-Aminobenzoylglycine Glucuronide beta-glucuronidase (AC_AMN_B_GLY_GLC_GLCAASE)
   Acetyl 4-Aminobenzoylglycine Glucuronide + H2O → Acetyl 4-Aminobenzoylglycine + D-glucuronate  (cytosol)
   Genes: 1105269.3.1523_56.peg

33. 4-Hydroxyalprazolam Glucuronide beta-glucuronidase (ALPZ_4OH_GLC_GLCAASE)
   4-Hydroxyalprazolam Glucuronide + H2O → 4-Hydroxyalprazolam + D-glucuronate  (cytosol)
   Genes: 1105269.3.1523_56.peg

34. Alpha-Hydroxyalprazolam Glucuronide beta-glucuronidase (ALPZ_AOH_GLC_GLCAASE)
   Alpha-Hydroxyalprazolam Glucuronide + H2O → Alpha-Hydroxyalprazolam + D-glucuronate  (cytosol)
   Genes: 1105269.3.1523_56.peg

35. Desmethylalfentanil Glucuronide (AM14 Glucuronide) beta-glucuronidase (AM14_GLC_GLCAASE)
   Desmethylalfentanil Glucuronide (AM14 Glucuronide) + H2O → Desmethylalfentanil (AM14) + D-glucuronate + H+  (cytosol)
   Genes: 1105269.3.1523_56.peg

36. AM1c-glucuronide (cyclosporine) beta-glucuronidase (AM1CGLC_GLCAASE)
   AM1c-glucuronide (cyclosporine) + H2O → AM1c (cyclosporine) + D-glucuronate  (cytosol)
   Genes: 1105269.3.1523_56.peg

37. N-(4-Hydroxyphenyl)Propanamide Glucuronide (AM5 Glucuronide) beta-glucuronidase (AM5_GLC_GLCAASE)
   N-(4-Hydroxyphenyl)Propanamide Glucuronide (AM5 Glucuronide) + H2O → N-(4-Hydroxyphenyl)Propanamide (AM5) + D-glucuronate + H+  (cytosol)
   Genes: 1105269.3.1523_56.peg

38. Desmethylnoralfentanil Glucuronide (AM6 Glucuronide) beta-glucuronidase (AM6_GLC_GLCAASE)
   Desmethylnoralfentanil Glucuronide (AM6 Glucuronide) + H2O → Desmethylnoralfentanil (AM6) + D-glucuronate + H+  (cytosol)
   Genes: 1105269.3.1523_56.peg

39. Carboxylamiodarone Glucuronide (M19) beta-glucuronidase (AMIO_C_GLC_GLCAASE)
   Carboxylamiodarone Glucuronide (M19) + H2O → Carboxylamiodarone (M12) + D-glucuronate + H+  (cytosol)
   Genes: 1105269.3.1523_56.peg

40. Amiodarone Glucuronide (M16) beta-glucuronidase (AMIO_GLC_GLCAASE)
   Amiodarone Glucuronide (M16) + H2O → Amiodarone + D-glucuronate + H+  (cytosol)
   Genes: 1105269.3.1523_56.peg

41. Amantadine M6 Glucuronide beta-glucuronidase (AMNTD_M6_GLC_GLCAASE)
   Amantadine M6 Glucuronide + H2O → Oxidation Product Of M3 M6 + D-glucuronate  (cytosol)
   Genes: 1105269.3.1523_56.peg

42. 4-Aminobenzoylglycine Glucuronide beta-glucuronidase (AMN_B_GLY_GLC_GLCAASE)
   4-Aminobenzoylglycine Glucuronide + H2O → 4-Aminobenzoylglycine + D-glucuronate  (cytosol)
   Genes: 1105269.3.1523_56.peg

43. atorvastatin-acyl-glucuronide / G2 beta-glucuronidase (ATVACYLGLUC_GLCAASE)
   atorvastatin-acyl-glucuronide / G2 → atorvastatin-lactone + D-glucuronate  (cytosol)
   Genes: 1105269.3.1523_56.peg

44. atorvastatin-ether-glucuronide -G1 beta-glucuronidase (ATVETHGLUC_GLCAASE)
   atorvastatin-ether-glucuronide -G1 + 2 H2O → atorvastatin-acid + 2 D-glucuronate  (cytosol)
   Genes: 1105269.3.1523_56.peg

45. atorvastatin-lactone-ether-glucuronide / G3 beta-glucuronidase (ATVLACGLUC_GLCAASE)
   atorvastatin-lactone-ether-glucuronide / G3 + H2O → atorvastatin-lactone + D-glucuronate  (cytosol)
   Genes: 1105269.3.1523_56.peg

46. Bis-(P-Hydroxy-Phenyl)-Pyridyl-2-Methane Glucuronide beta-glucuronidase (BHPM_GLC_GLCAASE)
   Bis-(P-Hydroxy-Phenyl)-Pyridyl-2-Methane Glucuronide + H2O → (Bis-(P-Hydroxyphenyl)-Pyridyl-2-Methane + D-glucuronate + H+  (cytosol)
   Genes: 1105269.3.1523_56.peg

47. BILR M10 beta-glucuronidase (BILR_M10_GLCAASE)
   BILR M10 + H2O → BILR 355 + D-glucuronate + H+  (cytosol)
   Genes: 1105269.3.1523_56.peg

48. BILR M12 beta-glucuronidase (BILR_M12_GLCAASE)
   BILR M12 + H2O → BILR M7 + D-glucuronate + H+  (cytosol)
   Genes: 1105269.3.1523_56.peg

49. BILR M15 beta-glucuronidase (BILR_M15_GLCAASE)
   BILR M15 + H2O → BILR M14 + D-glucuronate + H+  (cytosol)
   Genes: 1105269.3.1523_56.peg

50. BILR M16 beta-glucuronidase (BILR_M16_GLCAASE)
   BILR M16 + H2O → BILR 355 + D-glucuronate + H+  (cytosol)
   Genes: 1105269.3.1523_56.peg

51. Bosentan Glucuronide beta-glucuronidase (BSN_GLC_GLCAASE)
   Bosentan Glucuronide + H2O → Bosentan + D-glucuronate + H+  (cytosol)
   Genes: 1105269.3.1523_56.peg

52. Benzoic Acid Glucuronide beta-glucuronidase (BZ_GLC_GLCAASE)
   Benzoic Acid Glucuronide + H2O → benzoate + D-glucuronate + H+  (cytosol)
   Genes: 1105269.3.1523_56.peg

53. S-carboxy ibuprofen beta-glucuronidase (CARIBUP_S_GLCAASE)
   S-carboxy ibuprofen glucuronide + H2O → S-carboxy ibuprofen + D-glucuronate + H+  (cytosol)
   Genes: 1105269.3.1523_56.peg

54. Carbamazepine Glucuronide beta-glucuronidase (CBZ_GLC_GLCAASE)
   Carbamazepine Glucuronide + H2O → Carbamazepine + D-glucuronate  (cytosol)
   Genes: 1105269.3.1523_56.peg

55. CD6168 Glucuronide beta-glucuronidase (CD6168_GLC_GLCAASE)
   CD6168 Glucuronide + H2O → CD6168 + D-glucuronate + 2 H+  (cytosol)
   Genes: 1105269.3.1523_56.peg

56. Chloramphenicol 3-Glucuronide beta-glucuronidase (CHLPHNCL_GLC_GLCAASE)
   Chloramphenicol 3-Glucuronide + H2O → Chloramphenicol + D-glucuronate  (cytosol)
   Genes: 1105269.3.1523_56.peg

57. Chloramphenicol Microbiota nitroreduction (CAP_NR)
   Chloramphenicol + H+ + NADPH ⇌ H2O + NADP+ + Nitrosochloramphenicol  (cytosol)
   Genes: 1105269.3.510.peg

58. Carboxycelecoxib Glucuronide beta-glucuronidase (CLCXB_C_GLC_GLCAASE)
   Carboxycelecoxib Glucuronide + H2O → Carboxycelecoxib + D-glucuronate + H+  (cytosol)
   Genes: 1105269.3.1523_56.peg

59. Celecoxib Glucuronide beta-glucuronidase (CLCXB_GLC_GLCAASE)
   Celecoxib Glucuronide + H2O → Celecoxib + D-glucuronate  (cytosol)
   Genes: 1105269.3.1523_56.peg

60. Clopidogrel Acyl-Beta-D-Glucuronide beta-glucuronidase (CLOBI_GLC_GLCAASE)
   Clopidogrel Acyl-Beta-D-Glucuronide + H2O → Clopidogrel Carboxylic Acid + D-glucuronate  (cytosol)
   Genes: 1105269.3.1523_56.peg

61. cerivastatin-M1-glucuronide beta-glucuronidase (CVM1GLUC_GLCAASE)
   cerivastatin-M1-glucuronide + H2O → cerivastatin-M1 + D-glucuronate  (cytosol)
   Genes: 1105269.3.1523_56.peg

62. cerivastatin-M23-glucuronide beta-glucuronidase (CVM23GLUC_GLCAASE)
   cerivastatin-M23-glucuronide + H2O → cerivastatin-M23 + D-glucuronate  (cytosol)
   Genes: 1105269.3.1523_56.peg

63. Clonazepam Microbiota nitroreduction (CZP_NR)
   Clonazepam + 3 H+ + 3 NADPH ⇌ 7-Aminoclonazepam + 2 H2O + 3 NADP+  (cytosol)
   Genes: 1105269.3.510.peg

64. Deaminated Amiodarone Glucuronide (M14) beta-glucuronidase (DAA_GLC_GLCAASE)
   Deaminated Amiodarone Glucuronide (M14) + H2O → Deaminated Amiodarone (M5) + D-glucuronate  (cytosol)
   Genes: 1105269.3.1523_56.peg

65. Diclofenac Acyl Glucuronide beta-glucuronidase (DCF_GLC_GLCAASE)
   Diclofenac Acyl Glucuronide + H2O → Diclofenac + D-glucuronate + H+  (cytosol)
   Genes: 1105269.3.1523_56.peg

66. Di-N-Desethylamiodarone Glucuronide Conjugate (DDEA_Glc) beta-glucuronidase (DDEA_GLC_GLCAASE)
   Di-N-Desethylamiodarone Glucuronide Conjugate (DDEA_Glc) + H2O → Di-N-Desethylamiodarone (DDEA) + D-glucuronate  (cytosol)
   Genes: 1105269.3.1523_56.peg

67. Desmethylastemozole Glucuronide beta-glucuronidase (DES_ASTZL_GLC_GLCAASE)
   Desmethylastemozole Glucuronide + H2O → Desmethylastemizole + D-glucuronate  (cytosol)
   Genes: 1105269.3.1523_56.peg

68. Cytidine Deaminase (Gemcitabine) (DFDCYTDD)
   Gemcitabine + H2O + H+ → 2,2-Difluorodeoxyuridine + Ammonium  (cytosol)
   Genes: 1105269.3.1751.peg

69. Digoxin 16-Glucuronide beta-glucuronidase (DIGOXIN_GLC_GLCAASE)
   Digoxin 16-Glucuronide + H2O → Digoxin + D-glucuronate + H+  (cytosol)
   Genes: 1105269.3.1523_56.peg

70. Deleobuvir Glucuronide beta-glucuronidase (DLB_GLC_GLCAASE)
   Deleobuvir Glucuronide + H2O → Deleobuvir + D-glucuronate + 2 H+  (cytosol)
   Genes: 1105269.3.1523_56.peg

71. Donepezil Metabolite M11 beta-glucuronidase (DNPZ_M11_GLCAASE)
   Donepezil Metabolite M11 + H2O → 6-O-Desmethyldonepezil + D-glucuronate  (cytosol)
   Genes: 1105269.3.1523_56.peg

72. Donepezil Metabolite M12 beta-glucuronidase (DNPZ_M12_GLCAASE)
   Donepezil Metabolite M12 + H2O → 5-O-Desmethyl Donepezil + D-glucuronate  (cytosol)
   Genes: 1105269.3.1523_56.peg

73. Donepezil Metabolite M13 beta-glucuronidase (DNPZ_M13_GLCAASE)
   Donepezil Metabolite M13 + H2O → Donepezil Metabolite M9 + D-glucuronate  (cytosol)
   Genes: 1105269.3.1523_56.peg

74. Donepezil Metabolite M14 beta-glucuronidase (DNPZ_M14_GLCAASE)
   Donepezil Metabolite M14 + H2O → Donepezil Metabolite M9 + D-glucuronate  (cytosol)
   Genes: 1105269.3.1523_56.peg

75. Etravarine Dihydroxylated Glucuronide beta-glucuronidase (DOH_ETR_GLC_GLCAASE)
   Etravarine Dihydroxylated Glucuronide + H2O → Etravarine Dihydroxylated (M4, M5, M6) + D-glucuronate + H+  (cytosol)
   Genes: 1105269.3.1523_56.peg

76. Dihydroxyvoriconazole Glucuronide beta-glucuronidase (DOH_VCZ_GLC_GLCAASE)
   Dihydroxyvoriconazole Glucuronide + H2O → Dihydroxyvoriconazole + D-glucuronate + H+  (cytosol)
   Genes: 1105269.3.1523_56.peg

77. Dextrorphan O-Glucuronide beta-glucuronidase (DXO_GLC_GLCAASE)
   Dextrorphan O-Glucuronide + H2O → Dextrorphan + D-glucuronate + H+  (cytosol)
   Genes: 1105269.3.1523_56.peg

78. Efavirenz Glucuronide beta-glucuronidase (EFV_GLC_GLCAASE)
   Efavirenz Glucuronide + H2O → Efavirenz + D-glucuronate + H+  (cytosol)
   Genes: 1105269.3.1523_56.peg

79. Eltrombopag Glucuronide (M2) beta-glucuronidase (ELTR_GLC_GLCAASE)
   Eltrombopag Glucuronide (M2) + H2O → Eltrombopag + D-glucuronate + H+  (cytosol)
   Genes: 1105269.3.1523_56.peg

80. Eltrombopag M4 (Glucuronide Conjugate) beta-glucuronidase (ELTR_M4_GLCAASE)
   Eltrombopag M4 (Glucuronide Conjugate) + H2O → D-glucuronate + H+ + Sb_Y (Intermediate Of M4)  (cytosol)
   Genes: 1105269.3.1523_56.peg

81. Estradiol-17-glucuronide beta-glucuronidase (ESTRADIOLGLC_GLCAASE)
   17beta-estradiol 3-glucosiduronic acid + H2O → Estradiol c + D-glucuronate + H+  (cytosol)
   Genes: 1105269.3.1523_56.peg

82. Estriol-16-glucuronide beta-glucuronidase (ESTRIOLGLC_GLCAASE)
   16-Glucuronide-estriol + H2O → Estriol c + D-glucuronate + H+  (cytosol)
   Genes: 1105269.3.1523_56.peg

83. Estrone-3-glucuronide beta-glucuronidase (ESTRONEGLC_GLCAASE)
   estrone 3-glucosiduronic acid + H2O → Estrone cytosol + D-glucuronate + H+  (cytosol)
   Genes: 1105269.3.1523_56.peg

84. Ezetimibe Glucuronide beta-glucuronidase (EZTMB_GLC_GLCAASE)
   Ezetimibe Glucuronide + H2O → Ezetimibe + D-glucuronate  (cytosol)
   Genes: 1105269.3.1523_56.peg

85. fluvstatin-glucuronide beta-glucuronidase (FVSGLUC_GLCAASE)
   fluvstatin-glucuronide + H2O → fluvastatin + D-glucuronate  (cytosol)
   Genes: 1105269.3.1523_56.peg

86. des-isopropyl-dihydro-fluvastatin-tetranor-glucuronide beta-glucuronidase (FVSTETGLU_GLCAASE)
   des-isopropyl-dihydro-fluvastatin-tetranor-glucuronide + H2O → des-isopropyl-dihydro-fluvastatin-tetranor + D-glucuronate  (cytosol)
   Genes: 1105269.3.1523_56.peg

87. Galantamine Glucuronide beta-glucuronidase (GLTMN_GLC_GLCAASE)
   Galantamine Glucuronide + H2O → D-glucuronate + Galantamine  (cytosol)
   Genes: 1105269.3.1523_56.peg

88. Gemfibrozil 1-O-Beta-Glucuronide beta-glucuronidase (GMFL_GLC_GLCAASE)
   Gemfibrozil 1-O-Beta-Glucuronide + H2O → D-glucuronate + Gemfibrozil + H+  (cytosol)
   Genes: 1105269.3.1523_56.peg

89. M3 Glucuronide beta-glucuronidase (GMFL_MIII_GLC_GLCAASE)
   M3 Glucuronide + H2O → D-glucuronate + Gemfibrozil M3 (Benzoic Acid Metabolite) + H+  (cytosol)
   Genes: 1105269.3.1523_56.peg

90. M2 Glucuronide beta-glucuronidase (GMFL_MII_GLC_GLCAASE)
   M2 Glucuronide + H2O → D-glucuronate + Gemfibrozil M2 (Benzyl Alcohol Metabolite) + H+  (cytosol)
   Genes: 1105269.3.1523_56.peg

91. M1 Glucuronide beta-glucuronidase (GMFL_MI_GLC_GLCAASE)
   M1 Glucuronide + H2O → D-glucuronate + Gemfibrozil M1 (4-Ring Hydroxylated Metabolite) + H+  (cytosol)
   Genes: 1105269.3.1523_56.peg

92. glucuronide-thiomethyl-acetaminophen conjugate beta-glucuronidase (GTACMP_GLCAASE)
   glucuronide-thiomethyl-acetaminophen conjugate + H2O → D-glucuronate + thiomethyl-conjugate-acetaminophen  (cytosol)
   Genes: 1105269.3.1523_56.peg

93. Hesperetin 3 7-Diglucuronide beta-glucuronidase (HST_37_DIGLC_GLCAASE)
   H2O + Hesperetin 3,7-Diglucuronide → D-glucuronate + Hesperetin 7-O-Glucuronide (Aglycone Of Hesperidin)  (cytosol)
   Genes: 1105269.3.1523_56.peg

94. Hesperetin 7-O-Glucuronide (Aglycone Of Hesperidin) beta-glucuronidase (HST_7_GLC_GLCAASE)
   H2O + Hesperetin 7-O-Glucuronide (Aglycone Of Hesperidin) → D-glucuronate + Hesperetin  (cytosol)
   Genes: 1105269.3.1523_56.peg

95. Hesperetin 3 7-Diglucuronide beta-glucuronidase (HST_37_DIGLC_GLCAASE2)
   H2O + Hesperetin 3,7-Diglucuronide → D-glucuronate + Hesperetin 3-O-Glucuronide (Aglycone Of Hesperidin)  (cytosol)
   Genes: 1105269.3.1523_56.peg

96. Hesperetin 3-O-Glucuronide (Aglycone Of Hesperidin) beta-glucuronidase (HST_3_GLC_GLCAASE)
   H2O + Hesperetin 3-O-Glucuronide (Aglycone Of Hesperidin) → D-glucuronate + Hesperetin  (cytosol)
   Genes: 1105269.3.1523_56.peg

97. Hesperetin 3-O-Glucuronide 7-Sulfate beta-glucuronidase (HST_3GLC_7S_GLCAASE)
   H2O + Hesperetin 3-O-Glucuronide 7-Sulfate → D-glucuronate + H+ + Hesperetin 7-O-Sulfate  (cytosol)
   Genes: 1105269.3.1523_56.peg

98. Hesperetin 7-O-Glucuronide 3-Sulfate beta-glucuronidase (HST_7GLC_3S_GLCAASE)
   H2O + Hesperetin 7-O-Glucuronide 3-Sulfate → D-glucuronate + H+ + Hesperetin 3-O-Sulfate  (cytosol)
   Genes: 1105269.3.1523_56.peg

99. ibuprofen acyl glucuronide beta-glucuronidase (IBUPGLUC_GLCAASE)
   H2O + ibuprofen acyl glucuronide → D-glucuronate + H+ + ibuprofen-S  (cytosol)
   Genes: 1105269.3.1523_56.peg

100. Indomethacin Glucuronide beta-glucuronidase (IMN_GLC_GLCAASE)
   H2O + Indomethacin Glucuronide → D-glucuronate + H+ + Indomethacin  (cytosol)
   Genes: 1105269.3.1523_56.peg

101. Indanyl Glucuronide M1 beta-glucuronidase (INV_M1_GLCAASE)
   H2O + Indanyl Glucuronide M1 → D-glucuronate + H+ + Indinavir  (cytosol)
   Genes: 1105269.3.1523_56.peg

102. Isosorbide 5-Mononitrate 2-Beta-D-Glucuronide beta-glucuronidase (ISOSORBIDE_5MN_GLC_GLCAASE)
   H2O + Isosorbide 5-Mononitrate 2-Beta-D-Glucuronide → D-glucuronate + Isosorbide 5-Mononitrate  (cytosol)
   Genes: 1105269.3.1523_56.peg

103. Ketoprofen Glucuronide beta-glucuronidase (KPROFEN_GLC_GLCAASE)
   H2O + Ketoprofen Glucuronide → D-glucuronate + H+ + Ketoprofen (2-(3-Benzoylphenyl)Propionic Acid)  (cytosol)
   Genes: 1105269.3.1523_56.peg

104. Losartan-N1-glucuronide beta-glucuronidase (LSTN1GLUC_GLCAASE)
   H2O + Losartan-N1-glucuronide → D-glucuronate + H+ + Losartan  (cytosol)
   Genes: 1105269.3.1523_56.peg

105. Losartan-M4 (glucuronide derivative) beta-glucuronidase (LSTNM4_GLCAASE)
   H2O + Losartan-M4 (glucuronide derivative) → D-glucuronate + H+ + Losartan-E3174/ losartan-M6  (cytosol)
   Genes: 1105269.3.1523_56.peg

106. Losartan-N2-glucuronide / Losartan-M7 beta-glucuronidase (LSTNM7_GLCAASE)
   H2O + Losartan-N2-glucuronide / Losartan-M7 → D-glucuronate + H+ + Losartan  (cytosol)
   Genes: 1105269.3.1523_56.peg

107. Midazolam-glucuronide beta-glucuronidase (MDZGLC_GLCAASE)
   H2O + Midazolam-Glucuronide → D-glucuronate + H+ + Midazolam  (cytosol)
   Genes: 1105269.3.1523_56.peg

108. Midazolam Glucuronide beta-glucuronidase (MDZ_GLC_GLCAASE)
   H2O + Midazolam Glucuronide → D-glucuronate + Midazolam  (cytosol)
   Genes: 1105269.3.1523_56.peg

109. Misonidazole Glucuronide beta-glucuronidase (MISO_GLC_GLCAASE)
   H2O + Misonidazole Glucuronide → D-glucuronate + Misonidazole  (cytosol)
   Genes: 1105269.3.1523_56.peg

110. Morphine 3-Glucuronide beta-glucuronidase (MRPHN_3GLC_GLCAASE)
   H2O + Morphine 3-Glucuronide → D-glucuronate + H+ + Morphine  (cytosol)
   Genes: 1105269.3.1523_56.peg

111. Morphine 6-Glucuronide beta-glucuronidase (MRPHN_6GLC_GLCAASE)
   H2O + Morphine 6-Glucuronide → D-glucuronate + H+ + Morphine  (cytosol)
   Genes: 1105269.3.1523_56.peg

112. Metronidazole Beta-D-Glucuronide beta-glucuronidase (MTZ_GLC_GLCAASE)
   H2O + Metronidazole Beta-D-Glucuronide → D-glucuronate + Metronidazole  (cytosol)
   Genes: 1105269.3.1523_56.peg

113. Nisoldipine (M5) Glucuronide beta-glucuronidase (NSLDP_M5_GLC_GLCAASE)
   H2O + Nisoldipine (M5) Glucuronide → D-glucuronate + H+ + Nisoldipine (M5)  (cytosol)
   Genes: 1105269.3.1523_56.peg

114. Norverapamil Glucuronide beta-glucuronidase (NVERP_GLC_GLCAASE)
   H2O + H+ + Norverapamil Glucuronide → D-glucuronate + Norverapamil  (cytosol)
   Genes: 1105269.3.1523_56.peg

115. Nitrazepam Microbiota nitroreduction (NZP_NR)
   3 H+ + 3 NADPH + Nitrazepam, Benzalin, Neozepam ⇌ 7-Amino Nitrozepam + 2 H2O + 3 NADP+  (cytosol)
   Genes: 1105269.3.510.peg

116. N-Hydroxylated Phenacetin Glucuronide beta-glucuronidase (N_OH_PHTN_GLC_GLCAASE)
   N-Hydroxylated Phenacetin Glucuronide + H2O → N-Hydroxylated Phenacetin + D-glucuronate  (cytosol)
   Genes: 1105269.3.1523_56.peg

117. O-Desmethylepigalantamine Glucuronide beta-glucuronidase (ODSM_EGLTMN_GLC_GLCAASE)
   H2O + O-Desmethylepigalantamine Glucuronide → D-glucuronate + O-Desmethylepigalantamine  (cytosol)
   Genes: 1105269.3.1523_56.peg

118. O-Desmethylgalantamine Glucuronide beta-glucuronidase (ODSM_GLTMN_GLC_GLCAASE)
   H2O + O-Desmethylgalantamine Glucuronide → D-glucuronate + O-Desmethylgalantamine  (cytosol)
   Genes: 1105269.3.1523_56.peg

119. Etravarine Monohydroxylated Glucuronide (M7) beta-glucuronidase (OH_ETR_GLC_GLCAASE)
   H2O + Etravarine Monohydroxylated Glucuronide (M7) → D-glucuronate + H+ + Etravarine Monohydroxylated (M1, M2, M3)  (cytosol)
   Genes: 1105269.3.1523_56.peg

120. Phenobarbital O-Glucuronide beta-glucuronidase (OH_PBL_GLC_GLCAASE)
   H2O + Phenobarbital O-Glucuronide → D-glucuronate + P-Hydroxyphenobarbital  (cytosol)
   Genes: 1105269.3.1523_56.peg

121. 3-(3-Hydroxyphenyl)Propionate Glucuronide beta-glucuronidase (PHPPA_GLC_GLCAASE)
   H2O + 3-(3-Hydroxyphenyl)Propionate Glucuronide → D-glucuronate + p-hydroxyphenylpropionic acid  (cytosol)
   Genes: 1105269.3.1523_56.peg

122. Phenacetin Glucuronide beta-glucuronidase (PHTN_GLC_GLCAASE)
   H2O + Phenacetin Glucuronide → N-Hydroxylated Phenacetin + D-glucuronate  (cytosol)
   Genes: 1105269.3.1523_56.peg

123. Probenecid Acyl Beta-D-Glucuronide beta-glucuronidase (PROB_GLC_GLCAASE)
   H2O + Probenecid Acyl Beta-D-Glucuronide → D-glucuronate + H+ + Probenecid  (cytosol)
   Genes: 1105269.3.1523_56.peg

124. Prontosil Glucuronide beta-glucuronidase (PRONT_GLC_GLCAASE)
   H2O + Prontosil Glucuronide → D-glucuronate + Prontosil  (cytosol)
   Genes: 1105269.3.1523_56.peg

125. Propranolol Glucuronide beta-glucuronidase (PROPL_GLC_GLCAASE)
   H2O + Propranolol Glucuronide → D-glucuronate + Propranolol  (cytosol)
   Genes: 1105269.3.1523_56.peg

126. Paroxetine Mii Glucuronide beta-glucuronidase (PRX_MII_GLC_GLCAASE)
   H2O + Paroxetine Mii Glucuronide → D-glucuronate + H+ + Paroxetine Mii  (cytosol)
   Genes: 1105269.3.1523_56.peg

127. Paroxetine Mi Glucuronide beta-glucuronidase (PRX_MI_GLC_GLCAASE)
   H2O + Paroxetine Mi Glucuronide → D-glucuronate + H+ + Paroxetine Mi  (cytosol)
   Genes: 1105269.3.1523_56.peg

128. pitavastatin-glucuronide beta-glucuronidase (PTVSTGLUC_GLCAASE)
   2 H2O + pitavastatin-glucuronide → 2 D-glucuronate + 2 H+ + pitavastatin  (cytosol)
   Genes: 1105269.3.1523_56.peg

129. pravastatin glucuronide beta-glucuronidase (PVSGLUC_GLCAASE)
   H2O + pravastatin glucuronide → D-glucuronate + pravastatin  (cytosol)
   Genes: 1105269.3.1523_56.peg

130. Lactam N-Glucuronide Of R406 beta-glucuronidase (R406_GLC_GLCAASE)
   H2O + Lactam N-Glucuronide Of R406 → D-glucuronate + H+ + R406  (cytosol)
   Genes: 1105269.3.1523_56.peg

131. Glucuronide R529 beta-glucuronidase (R529_GLC_GLCAASE)
   H2O + Glucuronide R529 → D-glucuronate + H+ + R529  (cytosol)
   Genes: 1105269.3.1523_56.peg

132. Regorafenib-glucuronide beta-glucuronidase (REGFNB_GLC_GLCAASE)
   H2O + regorafenib-N-ß-glucuronide → D-glucuronate + H+ + Regorafenib  (cytosol)
   Genes: 1105269.3.1523_56.peg

133. Repaglinide Acyl-Beta-D-Glucuronide beta-glucuronidase (REP_GLC_GLCAASE)
   H2O + Repaglinide Acyl-Beta-D-Glucuronide → D-glucuronate + H+ + Repaglinide  (cytosol)
   Genes: 1105269.3.1523_56.peg

134. SKF 104557 Carbamyl Glucuronide beta-glucuronidase (RPN_104557_CB_GLC_GLCAASE)
   H2O + SKF 104557 Carbamyl Glucuronide → CO2 + D-glucuronate + H+ + SKF 104557 (N-Despropyl Ropinirole)  (cytosol)
   Genes: 1105269.3.1523_56.peg

135. SKF 96990 Glucuronide beta-glucuronidase (RPN_96990_GLC_GLCAASE)
   H2O + SKF 96990 Glucuronide → D-glucuronate + SKF 96990  (cytosol)
   Genes: 1105269.3.1523_56.peg

136. SKF 89124 Glucuronide beta-glucuronidase (RPN_OH_GLC_GLCAASE)
   H2O + SKF 89124 Glucuronide → D-glucuronate + Hydroxy Ropinirole  (cytosol)
   Genes: 1105269.3.1523_56.peg

137. rosuvastatin-glucuronide beta-glucuronidase (RSVGLUC_GLCAASE)
   2 H2O + rosuvastatin-glucuronide → 2 D-glucuronate + 2 H+ + rosuvastatin  (cytosol)
   Genes: 1105269.3.1523_56.peg

138. R-6-Hydroxywarfarin Glucuronate beta-glucuronidase (R_6OH_WARF_GLC_GLCAASE)
   R-6-Hydroxywarfarin Glucuronate + H2O → R-6-Hydroxywarfarin + D-glucuronate + 2 H+  (cytosol)
   Genes: 1105269.3.1523_56.peg

139. R-7-Hydroxy Warfarin Glucuronate beta-glucuronidase (R_7OH_WARF_GLC_GLCAASE)
   R-7-Hydroxy Warfarin Glucuronate + H2O → R-7-Hydroxywarfarin + D-glucuronate + 2 H+  (cytosol)
   Genes: 1105269.3.1523_56.peg

140. R-8-Hydroxywarfarin Glucuronate beta-glucuronidase (R_8OH_WARF_GLC_GLCAASE)
   R-8-Hydroxywarfarin Glucuronate + H2O → R-8-Hydroxywarfarin + D-glucuronate + 2 H+  (cytosol)
   Genes: 1105269.3.1523_56.peg

141. SCH 488128 beta-glucuronidase (SCH_488128_GLCAASE)
   H2O + SCH 488128 → Ezetimibe + D-glucuronate  (cytosol)
   Genes: 1105269.3.1523_56.peg

142. SCH 57871 Glucuronide beta-glucuronidase (SCH_57871_GLC_GLCAASE)
   H2O + SCH 57871 Glucuronide → D-glucuronate + SCH 57871  (cytosol)
   Genes: 1105269.3.1523_56.peg

143. Nw 1689 Acyl Glucuronide beta-glucuronidase (SFND_1689_GLC_GLCAASE)
   H2O + Nw 1689 Acyl Glucuronide → D-glucuronate + H+ + Nw 1689 (N-Dealkylated Safinamide)  (cytosol)
   Genes: 1105269.3.1523_56.peg

144. Sulfathiazole Glucuronide beta-glucuronidase (SFTZ_GLC_GLCAASE)
   H2O + Sulfathiazole Glucuronide → D-glucuronate + Sulfathiazole  (cytosol)
   Genes: 1105269.3.1523_56.peg

145. simvastatin-acyl-glucuronide beta-glucuronidase (SIMVGLUC_GLCAASE)
   H2O + simvastatin-acyl-glucuronide → D-glucuronate + H+ + simvastatin dihydroxy acid form  (cytosol)
   Genes: 1105269.3.1523_56.peg

146. 2-Sulfamoylacetylphenol Glucuronide beta-glucuronidase (SMAP_GLC_GLCAASE)
   H2O + 2-Sulfamoylacetylphenol Glucuronide → D-glucuronate + H+ + 2-Sulfamoylacetylphenol  (cytosol)
   Genes: 1105269.3.1523_56.peg

147. SN38 glucuronide beta-glucuronidase (SN38G_GLCAASE)
   H2O + SN38 glucuronide → D-glucuronate + H+ + SN-38  (cytosol)
   Genes: 1105269.3.1523_56.peg

148. Sulfinpyrazone Glucuronide beta-glucuronidase (SPZ_GLC_GLCAASE)
   H2O + Sulfinpyrazone Glucuronide → D-glucuronate + Sulfinpyrazone  (cytosol)
   Genes: 1105269.3.1523_56.peg

149. Sulfinpyrazone Sulfone Glucuronide beta-glucuronidase (SPZ_SFN_GLC_GLCAASE)
   H2O + Sulfinpyrazone Sulfone Glucuronide → D-glucuronate + Sulfinpyrazone Sulfone  (cytosol)
   Genes: 1105269.3.1523_56.peg

150. Sitagliptin M3 (Ether Glucuronide Conjugate Of A Hydroxylated Derivative) beta-glucuronidase (STG_M3_GLCAASE)
   H2O + Sitagliptin M3 (Ether Glucuronide Conjugate Of A Hydroxylated Derivative) → D-glucuronate + Sitagliptin  (cytosol)
   Genes: 1105269.3.1523_56.peg

151. Sitagliptin M4 (N-Carbomyl Glucuronide Conjugate) beta-glucuronidase (STG_M4_GLCAASE)
   H2O + H+ + Sitagliptin M4 (N-Carbomyl Glucuronide Conjugate) → CO2 + D-glucuronate + Sitagliptin  (cytosol)
   Genes: 1105269.3.1523_56.peg

152. S-4-Hydroxywarfarin Glucuronate beta-glucuronidase (S_4OH_WARF_GLC_GLCAASE)
   S-4-Hydroxywarfarin Glucuronate + H2O → S-4-Hydroxywarfarin + D-glucuronate + 2 H+  (cytosol)
   Genes: 1105269.3.1523_56.peg

153. S-6-Hydroxywarfarin Glucuronate beta-glucuronidase (S_6OH_WARF_GLC_GLCAASE)
   S-6-Hydroxywarfarin Glucuronate + H2O → S-6-Hydroxywarfarin + D-glucuronate + 2 H+  (cytosol)
   Genes: 1105269.3.1523_56.peg

154. N-(2-Methyl-3-Chlorophenyl)-Anthranilic Acid beta-glucuronidase (TAT_GLCAASE)
   H2O + N-(2-Methyl-3-Chlorophenyl)-Anthranilic Acid → D-glucuronate + H+ + Tolfenamic Acid  (cytosol)
   Genes: 1105269.3.1523_56.peg

155. Troglitazone Glucuronide beta-glucuronidase (TGZ_GLC_GLCAASE)
   H2O + Troglitazone Glucuronide → D-glucuronate + Troglitazone  (cytosol)
   Genes: 1105269.3.1523_56.peg

156. N-(2-Hydroxymethyl-3-Chlorophenyl)-Anthranilic Acid beta-glucuronidase (TLF_A_M1_GLCAASE)
   H2O + N-(2-Hydroxymethyl-3-Chlorophenyl)-Anthranilic Acid → D-glucuronate + H+ + Tolfenamic Acid 2  (cytosol)
   Genes: 1105269.3.1523_56.peg

157. N-(2-Hydroxymethyl-3-Chloro-4-Hydroxyphenyl)-Anthranilic Acid beta-glucuronidase (TLF_A_M2_GLCAASE)
   H2O + N-(2-Hydroxymethyl-3-Chloro-4-Hydroxyphenyl)-Anthranilic Acid → D-glucuronate + H+ + Tolfenamic Acid 2A  (cytosol)
   Genes: 1105269.3.1523_56.peg

158. N-(2-Formyl-3-Chlorophenyl) Anthranilic Acid beta-glucuronidase (TLF_A_M3_GLCAASE)
   H2O + N-(2-Formyl-3-Chlorophenyl) Anthranilic Acid → D-glucuronate + H+ + Tolfenamic Acid 3  (cytosol)
   Genes: 1105269.3.1523_56.peg

159. Tolfenamic Acid M4A beta-glucuronidase (TLF_A_M4A_GLCAASE)
   H2O + Tolfenamic Acid M4A → D-glucuronate + H+ + Tolfenamic Acid 1A  (cytosol)
   Genes: 1105269.3.1523_56.peg

160. N-(2-Methyl-3- Chloro-4-Hydroxyphenyl)-Anthranilic Acid beta-glucuronidase (TLF_A_M4_GLCAASE)
   H2O + N-(2-Methyl-3- Chloro-4-Hydroxyphenyl)-Anthranilic Acid → D-glucuronate + H+ + Tolfenamic Acid 1A  (cytosol)
   Genes: 1105269.3.1523_56.peg

161. Tolfenamic Acid M5A beta-glucuronidase (TLF_A_M5A_GLCAASE)
   H2O + Tolfenamic Acid M5A → D-glucuronate + Tolfenamic Acid 1B  (cytosol)
   Genes: 1105269.3.1523_56.peg

162. Tolfenamic Acid M5B beta-glucuronidase (TLF_A_M5B_GLCAASE)
   H2O + Tolfenamic Acid M5B → D-glucuronate + N-(2-Methyl-3-Chloro-5-Hydroxyphenyl)-Anthranilic Acid  (cytosol)
   Genes: 1105269.3.1523_56.peg

163. N-(2-Methyl-3-Chloro-5-Hydroxyphenyl)-Anthranilic Acid beta-glucuronidase (TLF_A_M5_GLCAASE)
   H2O + N-(2-Methyl-3-Chloro-5-Hydroxyphenyl)-Anthranilic Acid → D-glucuronate + H+ + Tolfenamic Acid 1B  (cytosol)
   Genes: 1105269.3.1523_56.peg

164. N-(2-Carboxy-3-Chlorophenyl)-Anthranilic Acid beta-glucuronidase (TLF_A_M6_GLCAASE)
   H2O + N-(2-Carboxy-3-Chlorophenyl)-Anthranilic Acid → D-glucuronate + H+ + Tolfenamic Acid 4  (cytosol)
   Genes: 1105269.3.1523_56.peg

165. N-(2-Methyl-3-Chloro-4-Metoxyphenyl)-Anthranilic Acid beta-glucuronidase (TLF_A_M9_GLCAASE)
   H2O + N-(2-Methyl-3-Chloro-4-Metoxyphenyl)-Anthranilic Acid → D-glucuronate + H+ + Tolfenamic Acid 1X  (cytosol)
   Genes: 1105269.3.1523_56.peg

166. Telmisartan Glucuronide beta-glucuronidase (TLMS_GLC_GLCAASE)
   H2O + Telmisartan Glucuronide → D-glucuronate + H+ + Telmisartan  (cytosol)
   Genes: 1105269.3.1523_56.peg

167. Tolcapone N-Acetyl Amino Glucuronide beta-glucuronidase (TOLCP_AC_GLC_GLCAASE)
   H2O + Tolcapone N-Acetyl Amino Glucuronide → D-glucuronate + Tolcapone N-Acetyl Amino Metabolite  (cytosol)
   Genes: 1105269.3.1523_56.peg

168. Tolcapone Amine Glucuronide beta-glucuronidase (TOLCP_AM_GLC_GLCAASE)
   H2O + Tolcapone Amine Glucuronide → D-glucuronate + Tolcapone Amine Derivative  (cytosol)
   Genes: 1105269.3.1523_56.peg

169. Tolcapone 3-Beta-D-Glucuronide beta-glucuronidase (TOLCP_GLC_GLCAASE)
   H2O + Tolcapone 3-Beta-D-Glucuronide → D-glucuronate + Tolcapone  (cytosol)
   Genes: 1105269.3.1523_56.peg

170. Tempol 1-O-Glucuronide And 4-O-Glucoside beta-glucuronidase (TPNO_1GLC_4G_GLCAASE)
   H2O + Tempol 1-O-Glucuronide And 4-O-Glucoside → D-glucuronate + H+ + Tempol 4-O-Glucoside  (cytosol)
   Genes: 1105269.3.1523_56.peg

171. Tempol 4-O-Glucuronide beta-glucuronidase (TPNO_4GLC_GLCAASE)
   H2O + Tempol 4-O-Glucuronide → D-glucuronate + H+ + Tempol Hydroxylamine  (cytosol)
   Genes: 1105269.3.1523_56.peg

172. thiomethyl-sulphoxide-acetaminophen-glucuronide beta-glucuronidase (TSACMGLUC_GLCAASE)
   H2O + thiomethyl-sulphoxide-acetaminophen-glucuronide → D-glucuronate + thiomethyl-sulphoxide-conjugate-acetaminophen  (cytosol)
   Genes: 1105269.3.1523_56.peg

173. Eltrombopag M3 (Glucuronide Conjugate) beta-glucuronidase (ELTR_M3_GLCAASE)
   2 S-Adenosyl-L-homocysteine + Eltrombopag M3 (Glucuronide Conjugate) + 4 H+ + 2 NADH → 2 S-Adenosyl-L-methionine + D-glucuronate + 2 NAD+ + Sb-611855 (Intermediate Of M3)  (cytosol)
   Genes: 1105269.3.1523_56.peg

174. glucuronide-conjugate of 3-methoxy-acetaminophen beta-glucuronidase (GLC3MEACP_GLCAASE)
   S-Adenosyl-L-methionine + glucuronide-conjugate of 3-methoxy-acetaminophen + H2O → 3-methoxy-acetaminophen + S-Adenosyl-L-homocysteine + D-glucuronate + H+  (cytosol)
   Genes: 1105269.3.1523_56.peg